KBase model GCF_000025345.1: Propanoate metabolism
Organism: Geodermatophilus obscurus DSM 43160
6 reactions and 7 genes.
The model file names no subsystems; reactions are grouped by the subsystem or pathway that their identifiers have in BiGG, VMH, KEGG or MetaCyc, so a group may be only a fragment of its pathway.

1. 2-Methyl-3-oxopropanoate:NAD+ oxidoreductase (CoA-propanoylating) (rxn00671_c0), EC 1.2.1.27
   NAD + CoA + 3-Oxo-2-methylpropanoate ⇌ NADH + CO2 + Propionyl-CoA  (cytosol)
   Genes: GOBS_RS13435
   KEGG R00922

2. Propanoate:CoA ligase (ADP-forming) (rxn00669_c0), EC 6.2.1.13
   ATP + CoA + Propionate ⇌ ADP + Phosphate + Propionyl-CoA  (cytosol)
   Genes: GOBS_RS02640 and GOBS_RS11635
   KEGG R00920

3. Propane-1,2-diol hydro-lyase (rxn01709_c0), EC 4.2.1.28
   1,2-Propanediol → H2O + Propanal  (cytosol)
   Genes: GOBS_RS01400 or GOBS_RS01395 or GOBS_RS01405
   KEGG R02376

4. ATP:propanoate adenylyltransferase (rxn00986_c0), EC 6.2.1.1, 6.2.1.17
   PPi + Propionyladenylate → ATP + Propionate  (cytosol)
   Genes: GOBS_RS02640 and GOBS_RS11635
   KEGG R01354

5. Propionyladenylate:CoA propionyltransferase (rxn00675_c0), EC 6.2.1.1, 6.2.1.17
   CoA + Propionyladenylate → AMP + H+ + Propionyl-CoA  (cytosol)
   Genes: GOBS_RS02640 and GOBS_RS11635
   KEGG R00926

6. Acetoacetyl-CoA:acetate CoA-transferase (rxn00990_c0), EC 2.8.3.-, 2.8.3.8
   Acetate + Acetoacetyl-CoA ⇌ Acetyl-CoA + Acetoacetate  (cytosol)
   Genes: GOBS_RS16855
   KEGG R01359